B_producta (DriesClose/Validation-PaRMMoSaHN): long-chain fatty acid activation
Organism: an organism or community that the file does not name
33 reactions and 2 genes.

1. Butanoate:CoA ligase (AMP-forming) (rxn00873_c0), EC 6.2.1.2, 6.2.1.3
   ATP + CoA + Butyrate => PPi + H+ + AMP + Butyryl-CoA  (cytosol)
   Genes: OCPOBL_06055 or OCPOBL_27065

2. Palmitate:CoA ligase (AMP-forming) (rxn00947_c0), EC 6.2.1.2, 6.2.1.3
   ATP + CoA + Palmitate => PPi + H+ + AMP + Palmitoyl-CoA  (cytosol)
   Genes: OCPOBL_06055 or OCPOBL_27065

3. FACOAL140(ISO) (rxn05247_c0), EC 6.2.1.2, 6.2.1.3
   ATP + CoA + fa1 => PPi + AMP + fa1coa  (cytosol)
   Genes: OCPOBL_06055 or OCPOBL_27065

4. FACOAL150(anteiso) (rxn05248_c0), EC 6.2.1.2, 6.2.1.3
   ATP + CoA + fa4 => PPi + AMP + fa4coa  (cytosol)
   Genes: OCPOBL_06055 or OCPOBL_27065

5. FACOAL150(ISO) (rxn05249_c0), EC 6.2.1.2, 6.2.1.3
   ATP + CoA + fa3 => PPi + AMP + fa3coa  (cytosol)
   Genes: OCPOBL_06055 or OCPOBL_27065

6. FACOAL160(ISO) (rxn05250_c0), EC 6.2.1.2, 6.2.1.3
   ATP + CoA + fa6 => PPi + AMP + fa6coa  (cytosol)
   Genes: OCPOBL_06055 or OCPOBL_27065

7. FACOAL170(anteiso) (rxn05251_c0), EC 6.2.1.2, 6.2.1.3
   ATP + CoA + fa12 => PPi + AMP + fa12coa  (cytosol)
   Genes: OCPOBL_06055 or OCPOBL_27065

8. FACOAL170(ISO) (rxn05252_c0), EC 6.2.1.2, 6.2.1.3
   ATP + CoA + fa11 => PPi + AMP + fa11coa  (cytosol)
   Genes: OCPOBL_06055 or OCPOBL_27065

9. acyl-coenzyme A ligase (rxn05736_c0), EC 6.2.1.2, 6.2.1.3
   ATP + CoA + Myristic acid => PPi + H+ + AMP + Myristoyl-CoA  (cytosol)
   Genes: OCPOBL_06055 or OCPOBL_27065

10. fatty-acid-CoA ligase (decanoate transport via vectoral Co-A coupling) (rxn08448_c0), EC 6.2.1.2, 6.2.1.3
   ATP [cytosol] + CoA [cytosol] + H+ [extracellular space] + Decanoate [extracellular space] => PPi [cytosol] + 2 H+ [cytosol] + AMP [cytosol] + Decanoyl-CoA [cytosol]
   Genes: OCPOBL_06055 or OCPOBL_27065

11. fatty-acid-CoA ligase (dodecanoate transport via vectoral Co-A coupling) (rxn08449_c0), EC 6.2.1.2, 6.2.1.3
   ATP [cytosol] + CoA [cytosol] + H+ [extracellular space] + ddca [extracellular space] => PPi [cytosol] + 2 H+ [cytosol] + AMP [cytosol] + Lauroyl-CoA [cytosol]
   Genes: OCPOBL_06055 or OCPOBL_27065

12. fatty-acid-CoA ligase (tetradecanoate transport via vectoral Co-A coupling) (rxn08450_c0), EC 6.2.1.2, 6.2.1.3
   ATP [cytosol] + CoA [cytosol] + H+ [extracellular space] + Myristic acid [extracellular space] => PPi [cytosol] + 2 H+ [cytosol] + AMP [cytosol] + Myristoyl-CoA [cytosol]
   Genes: OCPOBL_06055 or OCPOBL_27065

13. fatty-acid-CoA ligase (tetradecenoate transport via vectoral Co-A coupling) (rxn08451_c0), EC 6.2.1.2, 6.2.1.3
   ATP [cytosol] + CoA [cytosol] + H+ [extracellular space] + tetradecenoate [extracellular space] => PPi [cytosol] + H+ [cytosol] + AMP [cytosol] + Tetradecenoyl-CoA [cytosol]
   Genes: OCPOBL_06055 or OCPOBL_27065

14. fatty-acid-CoA ligase (hexadecanoate transport via vectoral Co-A coupling) (rxn08452_c0), EC 6.2.1.2, 6.2.1.3
   ATP [cytosol] + CoA [cytosol] + H+ [extracellular space] + Palmitate [extracellular space] => PPi [cytosol] + 2 H+ [cytosol] + AMP [cytosol] + Palmitoyl-CoA [cytosol]
   Genes: OCPOBL_06055 or OCPOBL_27065

15. fatty-acid-CoA ligase (hexadecenoate transport via vectoral Co-A coupling) (rxn08453_c0), EC 6.2.1.2, 6.2.1.3
   ATP [cytosol] + CoA [cytosol] + H+ [extracellular space] + hexadecenoate [extracellular space] => PPi [cytosol] + H+ [cytosol] + AMP [cytosol] + Hexadecenoyl-CoA [cytosol]
   Genes: OCPOBL_06055 or OCPOBL_27065

16. fatty-acid-CoA ligase (octadecanoate transport via vectoral Co-A coupling) (rxn08454_c0), EC 6.2.1.2, 6.2.1.3
   ATP [cytosol] + CoA [cytosol] + H+ [extracellular space] + ocdca [extracellular space] => PPi [cytosol] + 2 H+ [cytosol] + AMP [cytosol] + strcoa [cytosol]
   Genes: OCPOBL_06055 or OCPOBL_27065

17. fatty-acid-CoA ligase (octadecenoate transport via vectoral Co-A coupling) (rxn08455_c0), EC 6.2.1.2, 6.2.1.3
   ATP [cytosol] + CoA [cytosol] + H+ [extracellular space] + octadecenoate [extracellular space] => PPi [cytosol] + H+ [cytosol] + AMP [cytosol] + Octadecenoyl-CoA [cytosol]
   Genes: OCPOBL_06055 or OCPOBL_27065

18. fatty-acid-CoA ligase (hexanoate transport via vectoral Co-A coupling) (rxn08456_c0), EC 6.2.1.2, 6.2.1.3
   ATP [cytosol] + CoA [cytosol] + H+ [extracellular space] + Hexanoate [extracellular space] => PPi [cytosol] + 2 H+ [cytosol] + AMP [cytosol] + Hexanoyl-CoA [cytosol]
   Genes: OCPOBL_06055 or OCPOBL_27065

19. fatty-acid-CoA ligase (octanoate transport via vectoral Co-A coupling) (rxn08457_c0), EC 6.2.1.2, 6.2.1.3
   ATP [cytosol] + CoA [cytosol] + H+ [extracellular space] + octanoate [extracellular space] => PPi [cytosol] + 2 H+ [cytosol] + AMP [cytosol] + Octanoyl-CoA [cytosol]
   Genes: OCPOBL_06055 or OCPOBL_27065

20. octanoyl-CoA ligase (rxn09444_c0), EC 6.2.1.2, 6.2.1.3
   ATP + CoA + octanoate => PPi + H+ + AMP + Octanoyl-CoA  (cytosol)
   Genes: OCPOBL_06055 or OCPOBL_27065

21. fatty-acid--CoA ligase (octadecynoate) (rxn09447_c0), EC 6.2.1.2, 6.2.1.3
   ATP + CoA + octadecynoate => PPi + AMP + Octadecynoyl-CoA  (cytosol)
   Genes: OCPOBL_06055 or OCPOBL_27065

22. acyl-coenzyme A ligase (rxn09449_c0), EC 6.2.1.2, 6.2.1.3
   ATP + CoA + ocdca => PPi + H+ + AMP + strcoa  (cytosol)
   Genes: OCPOBL_06055 or OCPOBL_27065

23. acyl-coenzyme A ligase (rxn09452_c0), EC 6.2.1.2, 6.2.1.3
   ATP + CoA + ddca => PPi + H+ + AMP + Lauroyl-CoA  (cytosol)
   Genes: OCPOBL_06055 or OCPOBL_27065

24. fatty-acid--CoA ligase (decanoate), peroxisomal (rxn09453_c0), EC 6.2.1.2, 6.2.1.3
   ATP + CoA + Decanoate => PPi + H+ + AMP + Decanoyl-CoA  (cytosol)
   Genes: OCPOBL_06055 or OCPOBL_27065

25. fatty-acid--CoA ligase (Iso-C16:1) (rxn10019_c0), EC 6.2.1.2, 6.2.1.3
   ATP + CoA + Fatty acid (Iso-C16:1) <=> PPi + H+ + AMP + Iso-C16:1 CoA  (cytosol)
   Genes: OCPOBL_06055 or OCPOBL_27065

26. fatty-acid--CoA ligase (anteiso-C17:1) (rxn10020_c0), EC 6.2.1.2, 6.2.1.3
   ATP + CoA + Fatty acid (Anteiso-C17:1) <=> PPi + H+ + AMP + Anteiso-C17:1 CoA  (cytosol)
   Genes: OCPOBL_06055 or OCPOBL_27065

27. fatty-acid--CoA ligase (Iso-C17:1) (rxn10021_c0), EC 6.2.1.2, 6.2.1.3
   ATP + CoA + Fatty acid (Iso-C17:1) <=> PPi + H+ + AMP + Iso-C17:1 CoA  (cytosol)
   Genes: OCPOBL_06055 or OCPOBL_27065

28. fatty-acid--CoA ligase (Iso-C14:0) (rxn10404_c0), EC 6.2.1.2, 6.2.1.3
   ATP + CoA + fa1 => PPi + AMP + Iso-C14:0 CoA  (cytosol)
   Genes: OCPOBL_06055 or OCPOBL_27065

29. fatty-acid--CoA ligase (anteiso-C15:0) (rxn10405_c0), EC 6.2.1.2, 6.2.1.3
   ATP + CoA + fa4 => PPi + AMP + Anteiso-C15:0 CoA  (cytosol)
   Genes: OCPOBL_06055 or OCPOBL_27065

30. fatty-acid--CoA ligase (Iso-C15:0) (rxn10406_c0), EC 6.2.1.2, 6.2.1.3
   ATP + CoA + fa3 => PPi + AMP + Iso-C15:0 CoA  (cytosol)
   Genes: OCPOBL_06055 or OCPOBL_27065

31. fatty-acid--CoA ligase (Iso-C16:0) (rxn10407_c0), EC 6.2.1.2, 6.2.1.3
   ATP + CoA + fa6 => PPi + AMP + Iso-C16:0 CoA  (cytosol)
   Genes: OCPOBL_06055 or OCPOBL_27065

32. fatty-acid--CoA ligase (Iso-C17:0) (rxn10409_c0), EC 6.2.1.2, 6.2.1.3
   ATP + CoA + fa11 => PPi + AMP + Iso-C17:0 CoA  (cytosol)
   Genes: OCPOBL_06055 or OCPOBL_27065

33. acyl coa transferase (c18:1(c9)) (rxn12282_c0), EC 6.2.1.2, 6.2.1.3
   ATP + CoA + Oleate => PPi + H+ + AMP + cis-octadec-9-enoyl-coa  (cytosol)
   Genes: OCPOBL_06055 or OCPOBL_27065

Genes: OCPOBL_06055, OCPOBL_27065